Cardiolipin Biosynthesis CL(18:1(9Z)/22:0/22:0/22:1(13Z)) (SMP0099546, PW100569)

Organism: Drosophila melanogaster
Category: Metabolic

Description:
Cardiolipin (CL) is an important component of the inner mitochondrial membrane where it constitutes about 20% of the total lipid composition. It is essential for the optimal function of numerous enzymes that are involved in mitochondrial energy metabolism (Wikipedia). Cardiolipin biosynthesis occurs mainly in the mitochondria, but there also exists an alternative synthesis route for CDP-diacylglycerol that takes place in the endoplasmic reticulum. This second route may supplement this pathway. All membrane-localized enzymes are coloured dark green in the image. First, dihydroxyacetone phosphate (or glycerone phosphate) from glycolysis is used by the cytosolic enzyme glycerol-3-phosphate dehydrogenase [NAD(+)] to synthesize sn-glycerol 3-phosphate. Second, the mitochondrial outer membrane enzyme glycerol-3-phosphate acyltransferase esterifies an acyl-group to the sn-1 position of sn-glycerol 3-phosphate to form 1-acyl-sn-glycerol 3-phosphate (lysophosphatidic acid or LPA). Third, the enzyme 1-acyl-sn-glycerol-3-phosphate acyltransferase converts LPA into phosphatidic acid (PA or 1,2-diacyl-sn-glycerol 3-phosphate) by esterifying an acyl-group to the sn-2 position of the glycerol backbone. PA is then transferred to the inner mitochondrial membrane to continue cardiolipin synthesis. Fourth, magnesium-dependent phosphatidate cytidylyltransferase catalyzes the conversion of PA into CDP-diacylglycerol. Fifth, CDP-diacylglycerol--glycerol-3-phosphate 3-phosphatidyltransferase synthesizes phosphatidylglycerophosphate (PGP). Sixth, phosphatidylglycerophosphatase and protein-tyrosine phosphatase dephosphorylates PGP to form phosphatidylglycerol (PG). Last, cardiolipin synthase catalyzes the synthesis of cardiolipin by transferring a phosphatidyl group from a second CDP-diacylglycerol to PG. It requires a divalent metal cation cofactor.

Reactions and transport:
1. NADH + Dihydroxyacetone phosphate + Hydrogen Ion => NAD + Glycerol 3-phosphate; catalyst: Glycerol-3-phosphate dehydrogenase [NAD(+)], cytoplasmic (Gpdh)
2. Oleoyl-CoA + Glycerol 3-phosphate => Coenzyme A + LPA(18:1(9Z)/0:0); catalyst: BcDNA.GH07066 (mino)
3. LPA(18:1(9Z)/0:0) + Docosanoyl-CoA => Coenzyme A + PA(18:1(9Z)/22:0); catalyst: 1-acyl-sn-glycerol-3-phosphate acyltransferase (Agpat1)
4. Transport: PA(18:1(9Z)/22:0) [Mitochondrial Outer Membrane] => PA(18:1(9Z)/22:0) [Mitochondrial Inner Membrane]
5. Cytidine triphosphate + PA(18:1(9Z)/22:0) => CDP-DG(18:1(9Z)/22:0) + Pyrophosphate; catalyst: Phosphatidate cytidylyltransferase (CdsA-RA); EC 2.7.7.41
6. CDP-DG(18:1(9Z)/22:0) + Glycerol 3-phosphate => Cytidine monophosphate + PGP(18:1(9Z)/22:0); catalyst: CDP-diacylglycerol--glycerol-3-phosphate 3-phosphatidyltransferase (PL D); EC 2.7.8.5
7. Water + PGP(18:1(9Z)/22:0) => PG(18:1(9Z)/22:0) + Phosphate; catalyst: Phosphatidylglycerophosphatase and protein-tyrosine phosphatase 1 (PTPMT1)
8. PG(18:1(9Z)/22:0) + CDP-DG(22:0/22:1(13Z)) => Cytidine monophosphate + CL(18:1(9Z)/22:0/22:0/22:1(13Z)); catalyst: Probable cardiolipin synthase (CMP-forming) (CLS)

Linked pathways:
Glycolysis via Dihydroxyacetone phosphate

Proteins:
Phosphatidate cytidylyltransferase (CdsA-RA, B6IDT4); BcDNA.GH07066 (mino, Q9Y137); 1-acyl-sn-glycerol-3-phosphate acyltransferase (Agpat1, Q9VYJ4); Glycerol-3-phosphate dehydrogenase [NAD(+)], cytoplasmic (Gpdh, Q9VML0); CDP-diacylglycerol--glycerol-3-phosphate 3-phosphatidyltransferase (PL D, Q9VE36); Phosphatidylglycerophosphatase and protein-tyrosine phosphatase 1 (PTPMT1, Q9VCI6); Probable cardiolipin synthase (CMP-forming) (CLS, Q9VBN4)

Metabolites:
CDP-DG(18:1(9Z)/22:0); CDP-DG(22:0/22:1(13Z)); CL(18:1(9Z)/22:0/22:0/22:1(13Z)); Coenzyme A; Cytidine monophosphate; Cytidine triphosphate; Dihydroxyacetone phosphate; Docosanoyl-CoA; Glycerol 3-phosphate; Hydrogen Ion; LPA(18:1(9Z)/0:0); NAD; NADH; Oleoyl-CoA; PA(18:1(9Z)/22:0); PG(18:1(9Z)/22:0); PGP(18:1(9Z)/22:0); Phosphate; Pyrophosphate; Water

References:
PMID 21676256, PMID 22409430